Cardiolipin Biosynthesis CL(12:0/18:2(9Z,11Z)/a-21:0/a-21:0) (SMP0265701)

Organism: Mus musculus
Category: Metabolite Pathway / Metabolic

Description:
Cardiolipin (CL) is an important component of the inner mitochondrial membrane where it constitutes about 20% of the total lipid composition. It is essential for the optimal function of numerous enzymes that are involved in mitochondrial energy metabolism (Wikipedia). Cardiolipin biosynthesis occurs mainly in the mitochondria, but there also exists an alternative synthesis route for CDP-diacylglycerol that takes place in the endoplasmic reticulum. This second route may supplement this pathway. All membrane-localized enzymes are coloured dark green in the image. First, dihydroxyacetone phosphate (or glycerone phosphate) from glycolysis is used by the cytosolic enzyme glycerol-3-phosphate dehydrogenase [NAD(+)] to synthesize sn-glycerol 3-phosphate. Second, the mitochondrial outer membrane enzyme glycerol-3-phosphate acyltransferase esterifies an acyl-group to the sn-1 position of sn-glycerol 3-phosphate to form 1-acyl-sn-glycerol 3-phosphate (lysophosphatidic acid or LPA). Third, the enzyme 1-acyl-sn-glycerol-3-phosphate acyltransferase converts LPA into phosphatidic acid (PA or 1,2-diacyl-sn-glycerol 3-phosphate) by esterifying an acyl-group to the sn-2 position of the glycerol backbone. PA is then transferred to the inner mitochondrial membrane to continue cardiolipin synthesis. Fourth, magnesium-dependent phosphatidate cytidylyltransferase catalyzes the conversion of PA into CDP-diacylglycerol. Fifth, CDP-diacylglycerol--glycerol-3-phosphate 3-phosphatidyltransferase synthesizes phosphatidylglycerophosphate (PGP). Sixth, phosphatidylglycerophosphatase and protein-tyrosine phosphatase dephosphorylates PGP to form phosphatidylglycerol (PG). Last, cardiolipin synthase catalyzes the synthesis of cardiolipin by transferring a phosphatidyl group from a second CDP-diacylglycerol to PG. It requires a divalent metal cation cofactor.

References:
PMID 3027100, PMID 3755721, PMID 3015943, PMID 1721057, PMID 16682971, PMID 16141072